Gut microbiome atlas model msp_0362: Reactions with no subsystem (part 2 of 3)
Organism: Clostridium saudiense (metagenomic species pangenome msp_0362)
531 reactions.

171. CDP-diacylglycerol synthetase (n-C16:1) (rxn08310), EC 2.7.7.41
   CTP + 1,2-dihexadec-9-enoyl-sn-glycerol 3-phosphate <=> PPi + CDP-1,2-dihexadec-9-enoylglycerol  (cytosol)

172. Phosphatidylglycerol synthase (n-C16:1) (rxn09112), EC 2.7.8.5
   Glycerol-3-phosphate + CDP-1,2-dihexadec-9-enoylglycerol <=> CMP + Phosphatidylglycerophosphate dihexadec-9-enoyl  (cytosol)

173. phosphatidylglycerol phosphate phosphatase (n-C16:1) (rxn09105), EC 3.1.3.27
   H2O + Phosphatidylglycerophosphate dihexadec-9-enoyl => Phosphate + H+ + Phosphatidylglycerol dihexadec-9-enoyl  (cytosol)

174. cyclopropane fatty acid synthase (Phosphatidylglycerol, n-C16:0) (rxn08207), EC 2.1.1.79
   2 S-Adenosyl-L-methionine + Phosphatidylglycerol dihexadec-9-enoyl => 2 S-Adenosyl-homocysteine + 2 H+ + cyclopropane phosphatidylglycerol dihexadec-9,10-cyclo-anoyl  (cytosol)

175. Phosphatidylserine syntase (n-C16:1) (rxn09209), EC 2.7.8.8
   L-Serine + CDP-1,2-dihexadec-9-enoylglycerol => CMP + H+ + phosphatidylserine dihexadec-9-enoyl  (cytosol)

176. Phosphatidylserine decarboxylase (n-C16:1) (rxn09201), EC 4.1.1.65
   2 H+ + phosphatidylserine dihexadec-9-enoyl <=> CO2 + phosphatidylethanolamine dihexadec-9enoyl  (cytosol)

177. cyclopropane fatty acid synthase (Phosphatidylethanolamine, n-C16:0) (rxn08206), EC 2.1.1.79
   2 S-Adenosyl-L-methionine + phosphatidylethanolamine dihexadec-9enoyl => 2 S-Adenosyl-homocysteine + 3 H+ + cyclopropane phosphatidylethanolamine dihexadec-9,10-cyclo-anoyl  (cytosol)

178. CDP-diacylglycerol synthetase (n-C18:1) (rxn08312), EC 2.7.7.41
   CTP + 1,2-dioctadec-11-enoyl-sn-glycerol 3-phosphate <=> PPi + CDP-1,2-dioctadec-11-enoylglycerol  (cytosol)

179. Phosphatidylglycerol synthase (n-C18:1) (rxn09114), EC 2.7.8.5
   Glycerol-3-phosphate + CDP-1,2-dioctadec-11-enoylglycerol <=> CMP + Phosphatidylglycerophosphate dioctadec-11-enoyl  (cytosol)

180. phosphatidylglycerol phosphate phosphatase (n-C18:1) (rxn09107), EC 3.1.3.27
   H2O + Phosphatidylglycerophosphate dioctadec-11-enoyl => Phosphate + H+ + Phosphatidylglycerol dioctadec-11-enoyl  (cytosol)

181. cyclopropane fatty acid synthase (Phosphatidylglycerol, n-C18:0) (rxn08209), EC 2.1.1.79
   2 S-Adenosyl-L-methionine + Phosphatidylglycerol dioctadec-11-enoyl => 2 S-Adenosyl-homocysteine + 2 H+ + cyclopropane phosphatidylglycerol dioctadec-11,12-cyclo-anoyl  (cytosol)

182. Phosphatidylserine syntase (n-C18:1) (rxn09211), EC 2.7.8.8
   L-Serine + CDP-1,2-dioctadec-11-enoylglycerol => CMP + H+ + phosphatidylserine dioctadec-11-enoyl  (cytosol)

183. Phosphatidylserine decarboxylase (n-C18:1) (rxn09203), EC 4.1.1.65
   2 H+ + phosphatidylserine dioctadec-11-enoyl <=> CO2 + phosphatidylethanolamine dioctadec-11-enoyl  (cytosol)

184. cyclopropane fatty acid synthase (Phosphatidylethanolamine, n-C18:0) (rxn08208), EC 2.1.1.79
   2 S-Adenosyl-L-methionine + phosphatidylethanolamine dioctadec-11-enoyl => 2 S-Adenosyl-homocysteine + 3 H+ + cyclopropane phosphatidylethanolamine dioctadec-11,12-cyclo-anoyl  (cytosol)

185. ribonucleoside-triphosphate reductase (CTP) (flavodoxin) (rxn09237)
   CTP + flavodoxin (reduced) <=> H2O + dCTP + flavodoxin (oxidized)  (cytosol)

186. flavodoxin reductase (NADPH) (rxn08519), EC 1.18.1.2
   NADPH + H+ + flavodoxin (oxidized) <=> NADP + flavodoxin (reduced)  (cytosol)

187. ribonucleoside-triphosphate reductase (ATP) (flavodoxin) (rxn09235)
   ATP + flavodoxin (reduced) <=> H2O + dATP + flavodoxin (oxidized)  (cytosol)

188. rxn90003, EC 2.7.2.3
   H+ + dATP + 3-Phosphoglycerate <=> dADP + 1,3-Bisphospho-D-glycerate  (cytosol)

189. rxn90002, EC 2.7.2.3
   H+ + 3-Phosphoglycerate + dGTP <=> 1,3-Bisphospho-D-glycerate + dGDP  (cytosol)

190. phosphopantothenate-cysteine ligase (rxn10003), EC 6.3.2.5
   CTP + L-Cysteine + 4-phosphopantothenate => Phosphate + H+ + CDP + (R)-4'-Phosphopantothenoyl-L-cysteine  (cytosol)

191. (S)-2-Aceto-2-hydroxybutanoate pyruvate-lyase (carboxylating) (rxn03194), EC 2.2.1.6
   2-Oxobutyrate + 2-Hydroxyethyl-ThPP => TPP + 2-Aceto-2-hydroxybutanoate  (cytosol)

192. D-xylulose-5-phosphate:thiamin diphosphate (rxn04676), EC 2.2.1.1, 2.2.1.3
   TPP + D-Xylulose5-phosphate <=> Glyceraldehyde3-phosphate + 2-(1,2-Dihydroxyethyl)-TPP  (cytosol)

193. D-Sedoheptulose-7-phosphate:thiamin diphosphate (rxn04678), EC 2.2.1.1
   TPP + Sedoheptulose7-phosphate <=> ribose-5-phosphate + 2-(1,2-Dihydroxyethyl)-TPP  (cytosol)

194. Acetamide amidohydrolase (rxn00231), EC 3.5.1.4
   H2O + Acetamide => NH3 + Acetate  (cytosol)

195. D-Mannitol-1-phosphate:NAD+ 5-oxidoreductase (rxn00546), EC 1.1.1.17
   NAD + D-mannitol-1-phosphate <=> NADH + H+ + D-fructose-6-phosphate  (cytosol)

196. Pyrophosphate:D-fructose-6-phosphate 1-phosphotransferase (rxn00551), EC 2.7.1.90
   PPi + D-fructose-6-phosphate => Phosphate + H+ + D-fructose-1,6-bisphosphate  (cytosol)

197. D-Glucose-6-phosphate ketol-isomerase (rxn00558), EC 5.3.1.9
   D-glucose-6-phosphate <=> D-fructose-6-phosphate  (cytosol)

198. D-Mannose-6-phosphate ketol-isomerase (rxn00559), EC 5.3.1.8
   D-mannose-6-phosphate <=> D-fructose-6-phosphate  (cytosol)

199. ATP:D-fructose 6-phosphotransferase (rxn00547), EC 2.7.1.1, 2.7.1.4
   ATP + D-Fructose => ADP + D-fructose-6-phosphate  (cytosol)

200. trans-1,2-dihydrobenzene-1,2-diol:NADP+ oxidoreductase (rxn00585), EC 1.3.1.20
   NADP + trans-1,2-Dihydrobenzene-1,2-diol => NADPH + H+ + Catechol  (cytosol)

201. Glycerophosphodiester glycerophosphohydrolase (rxn00622), EC 3.1.4.46
   H2O + Glycerophosphodiester => Alcohol + Glycerol-3-phosphate  (cytosol)

202. thiol-containing-reductant:hydroperoxide oxidoreductase (rxn12013), EC 1.11.1.15
   H2O + Alcohol + R-S-S-R => 2 RSH + ROOH  (cytosol)

203. thiol-containing-reductant:hydroperoxide oxidoreductase (rxn07199), EC 1.11.1.15
   2 RSH + ROOH <=> H2O + ROH + R-S-S-R  (cytosol)

204. glycerol-3-phosphate acyltransferase (C12:0) (rxn08546), EC 2.3.1.15
   Glycerol-3-phosphate + Dodecanoyl-ACP => ACP + 1-dodecanoyl-sn-glycerol 3-phosphate  (cytosol)

205. tetradecanoyl-ACP:[acyl-carrier-protein] transferase (rxn05457), EC 2.3.1.1
   CoA + Myristoyl-ACP <=> Myristoyl-CoA + ACP  (cytosol)

206. myristoyl-glycerol-3-phosphate O-acyltransferase (rxn10203), EC 2.3.1.15
   Glycerol-3-phosphate + Myristoyl-CoA => CoA + 1-tetradecanoyl-sn-glycerol 3-phosphate  (cytosol)

207. 1-tetradecanoyl-sn-glycerol 3-phosphate O-acyltransferase (n-C14:0) (rxn08084), EC 2.3.1.51
   Myristoyl-ACP + 1-tetradecanoyl-sn-glycerol 3-phosphate => ACP + 1,2-ditetradecanoyl-sn-glycerol 3-phosphate  (cytosol)

208. 1-tetradec-7-enoyl-sn-glycerol 3-phosphate O-acyltransferase (n-C14:1) (rxn08085), EC 2.3.1.51
   Tetradecenoyl-ACP + 1-tetradec-7-enoyl-sn-glycerol 3-phosphate <=> ACP + 1,2-ditetradec-7-enoyl-sn-glycerol 3-phosphate  (cytosol)

209. 1-octadec-7-enoyl-sn-glycerol 3-phosphate O-acyltransferase (n-C18:1) (rxn08089), EC 2.3.1.51
   Octadecenoyl-ACP + 1-octadec-11-enoyl-sn-glycerol 3-phosphate <=> ACP + 1,2-dioctadec-11-enoyl-sn-glycerol 3-phosphate  (cytosol)

210. glycerol-3-phosphate acyltransferase (C14:1) (rxn08548), EC 2.3.1.15
   Glycerol-3-phosphate + Tetradecenoyl-ACP <=> ACP + 1-tetradec-7-enoyl-sn-glycerol 3-phosphate  (cytosol)

211. glycerol-3-phosphate acyltransferase (C18:1) (rxn08552), EC 2.3.1.15
   Glycerol-3-phosphate + Octadecenoyl-ACP <=> ACP + 1-octadec-11-enoyl-sn-glycerol 3-phosphate  (cytosol)

212. b-ketoacyl synthetase (Iso-C13:0) (rxn13666), EC 2.3.1.41
   6 NADPH + 9 H+ + 3 Malonyl-acyl-carrierprotein- + Iso-C7:0 ACP <=> 3 H2O + 6 NADP + 3 CO2 + 3 ACP + Iso-C13:0 ACP  (cytosol)

213. b-ketoacyl synthetase (Iso-C14:0) (rxn13667), EC 2.3.1.41
   8 NADPH + 12 H+ + 4 Malonyl-acyl-carrierprotein- + Iso-C6:0 ACP <=> 4 H2O + 8 NADP + 4 CO2 + 4 ACP + Iso-C14:0 ACP  (cytosol)

214. b-ketoacyl synthetase (Iso-C15:0) (rxn13668), EC 2.3.1.41
   8 NADPH + 12 H+ + 4 Malonyl-acyl-carrierprotein- + Iso-C7:0 ACP <=> 4 H2O + 8 NADP + 4 CO2 + 4 ACP + iso-C15:0 ACP  (cytosol)

215. b-ketoacyl synthetase (C15:0) (rxn13669), EC 2.3.1.41
   10 NADPH + 15 H+ + 5 Malonyl-acyl-carrierprotein- + Fatty Acid (n-C5:0 ACP) <=> 5 H2O + 10 NADP + 5 CO2 + 5 ACP + pentadecanoyl-ACP (n-C15:0ACP)  (cytosol)

216. b-ketoacyl synthetase (Iso-C16:0) (rxn13671), EC 2.3.1.41
   10 NADPH + 15 H+ + 5 Malonyl-acyl-carrierprotein- + Iso-C6:0 ACP <=> 5 H2O + 10 NADP + 5 CO2 + 5 ACP + Iso-C16:0 ACP  (cytosol)

217. b-ketoacyl synthetase (Iso-C17:0) (rxn13672), EC 2.3.1.41
   10 NADPH + 15 H+ + 5 Malonyl-acyl-carrierprotein- + Iso-C7:0 ACP <=> 5 H2O + 10 NADP + 5 CO2 + 5 ACP + Iso-C17:0 ACP  (cytosol)

218. b-ketoacyl synthetase (C17:0) (rxn13673), EC 2.3.1.41
   12 NADPH + 18 H+ + 6 Malonyl-acyl-carrierprotein- + Fatty Acid (n-C5:0 ACP) <=> 6 H2O + 12 NADP + 6 CO2 + 6 ACP + heptadecanoyl-ACP (n-C17:0ACP)  (cytosol)

219. Lysophospholipase L1 (2-acylglycerophosphotidate, n-C18:1) (periplasm) (rxn08802), EC 3.1.1.5
   H2O + 1-octadec-11-enoyl-sn-glycerol 3-phosphate => H+ + Glycerol-3-phosphate + octadecenoate  (cytosol)

220. glycerol-3-phosphate acyltransferase (C14:0) (rxn08547), EC 2.3.1.15
   Glycerol-3-phosphate + Myristoyl-ACP => ACP + 1-tetradecanoyl-sn-glycerol 3-phosphate  (cytosol)

221. Lysophospholipase L1 (2-acylglycerophosphotidate, n-C14:0) (periplasm) (rxn08797), EC 3.1.1.5
   H2O + 1-tetradecanoyl-sn-glycerol 3-phosphate => H+ + Glycerol-3-phosphate + Myristic acid  (cytosol)

222. glycerol-3-phosphate acyltransferase (C16:0) (rxn08549), EC 2.3.1.15
   Glycerol-3-phosphate + Palmitoyl-ACP => ACP + 1-hexadecanoyl-sn-glycerol 3-phosphate  (cytosol)

223. 1-hexadecanoyl-sn-glycerol 3-phosphate O-acyltransferase (n-C16:0) (rxn08086), EC 2.3.1.51
   Palmitoyl-ACP + 1-hexadecanoyl-sn-glycerol 3-phosphate => ACP + 1,2-dihexadecanoyl-sn-glycerol 3-phosphate  (cytosol)

224. Phosphatidate phosphatase (n-C16:0) (rxn09065), EC 3.1.3.4
   H2O + 1,2-dihexadecanoyl-sn-glycerol 3-phosphate => Phosphate + H+ + 1,2-Diacyl-sn-glycerol dihexadecanoyl  (cytosol)

225. diacylglycerol kinase (n-C16:0) (rxn08297), EC 2.7.1.107
   ATP + 1,2-Diacyl-sn-glycerol dihexadecanoyl => ADP + 1,2-dihexadecanoyl-sn-glycerol 3-phosphate  (cytosol)

226. Lysophospholipase L1 (2-acylglycerophosphotidate, n-C16:0) (periplasm) (rxn08799), EC 3.1.1.5
   H2O + 1-hexadecanoyl-sn-glycerol 3-phosphate => H+ + Glycerol-3-phosphate + Palmitate  (cytosol)

227. glycerol-3-phosphate acyltransferase (C16:1) (rxn08550), EC 2.3.1.15
   Glycerol-3-phosphate + Hexadecenoyl-ACP => ACP + 1-hexadec-9-enoyl-sn-glycerol 3-phosphate  (cytosol)

228. 1-hexadec-7-enoyl-sn-glycerol 3-phosphate O-acyltransferase (n-C16:1) (rxn08087), EC 2.3.1.51
   Hexadecenoyl-ACP + 1-hexadec-9-enoyl-sn-glycerol 3-phosphate => ACP + 1,2-dihexadec-9-enoyl-sn-glycerol 3-phosphate  (cytosol)

229. Phosphatidate phosphatase (n-C16:1) (rxn09066), EC 3.1.3.4
   H2O + 1,2-dihexadec-9-enoyl-sn-glycerol 3-phosphate => Phosphate + H+ + 1,2-Diacyl-sn-glycerol dihexadec-9-enoyl  (cytosol)

230. diacylglycerol kinase (n-C16:1) (rxn08298), EC 2.7.1.107
   ATP + 1,2-Diacyl-sn-glycerol dihexadec-9-enoyl => ADP + 1,2-dihexadec-9-enoyl-sn-glycerol 3-phosphate  (cytosol)

231. Lysophospholipase L1 (2-acylglycerophosphotidate, n-C16:1) (periplasm) (rxn08800), EC 3.1.1.5
   H2O + 1-hexadec-9-enoyl-sn-glycerol 3-phosphate => H+ + Glycerol-3-phosphate + hexadecenoate  (cytosol)

232. glycerol-3-phosphate acyltransferase (C18:0) (rxn08551), EC 2.3.1.15
   Glycerol-3-phosphate + Octadecanoyl-ACP => ACP + 1-octadecanoyl-sn-glycerol 3-phosphate  (cytosol)

233. 1-octadecanoyl-sn-glycerol 3-phosphate O-acyltransferase (n-C18:0) (rxn08088), EC 2.3.1.51
   Octadecanoyl-ACP + 1-octadecanoyl-sn-glycerol 3-phosphate => ACP + 1,2-dioctadecanoyl-sn-glycerol 3-phosphate  (cytosol)

234. Lysophospholipase L1 (2-acylglycerophosphotidate, n-C18:0) (periplasm) (rxn08801), EC 3.1.1.5
   H2O + 1-octadecanoyl-sn-glycerol 3-phosphate => H+ + Glycerol-3-phosphate + ocdca  (cytosol)

235. palmitoyl-glycerol-3-phosphate O-acyltransferase (rxn10202), EC 2.3.1.15
   Glycerol-3-phosphate + Palmitoyl-CoA => CoA + 1-hexadecanoyl-sn-glycerol 3-phosphate  (cytosol)

236. palmitoyl-1-acylglycerol-3-phosphate O-acyltransferase (rxn10211), EC 2.3.1.51
   Palmitoyl-CoA + 1-hexadecanoyl-sn-glycerol 3-phosphate => CoA + 1,2-dihexadecanoyl-sn-glycerol 3-phosphate  (cytosol)

237. myristoyl-1-acylglycerol-3-phosphate O-acyltransferase (rxn10212), EC 2.3.1.51
   Myristoyl-CoA + 1-tetradecanoyl-sn-glycerol 3-phosphate => CoA + 1,2-ditetradecanoyl-sn-glycerol 3-phosphate  (cytosol)

238. Phosphatidate phosphatase (n-C14:0) (rxn09063), EC 3.1.3.4
   H2O + 1,2-ditetradecanoyl-sn-glycerol 3-phosphate => Phosphate + H+ + 1,2-Diacyl-sn-glycerol ditetradecanoyl  (cytosol)

239. diacylglycerol kinase (n-C14:0) (rxn08295), EC 2.7.1.107
   ATP + 1,2-Diacyl-sn-glycerol ditetradecanoyl => ADP + 1,2-ditetradecanoyl-sn-glycerol 3-phosphate  (cytosol)

240. Lysophospholipase L1 (2-acylglycerophosphotidate, n-C14:1) (periplasm) (rxn08798), EC 3.1.1.5
   H2O + 1-tetradec-7-enoyl-sn-glycerol 3-phosphate => H+ + Glycerol-3-phosphate + tetradecenoate  (cytosol)

241. fatty-acid-CoA ligase (tetradecenoate transport via vectoral Co-A coupling) (rxn08451), EC 6.2.1.3
   ATP + CoA + H+ + tetradecenoate => PPi + AMP + Tetradecenoyl-CoA  (cytosol)

242. Phosphatidate phosphatase (n-C18:1) (rxn09068), EC 3.1.3.4
   H2O + 1,2-dioctadec-11-enoyl-sn-glycerol 3-phosphate => Phosphate + H+ + 1,2-Diacyl-sn-glycerol dioctadec-11-enoyl  (cytosol)

243. diacylglycerol kinase (n-C18:1) (rxn08300), EC 2.7.1.107
   ATP + 1,2-Diacyl-sn-glycerol dioctadec-11-enoyl => ADP + 1,2-dioctadec-11-enoyl-sn-glycerol 3-phosphate  (cytosol)

244. Phosphatidate phosphatase (n-C14:1) (rxn09064), EC 3.1.3.4
   H2O + 1,2-ditetradec-7-enoyl-sn-glycerol 3-phosphate => Phosphate + H+ + 1,2-Diacyl-sn-glycerol ditetradec-7-enoyl  (cytosol)

245. diacylglycerol kinase (n-C14:1) (rxn08296), EC 2.7.1.107
   ATP + 1,2-Diacyl-sn-glycerol ditetradec-7-enoyl => ADP + 1,2-ditetradec-7-enoyl-sn-glycerol 3-phosphate  (cytosol)

246. 1-tetradecanoyl-sn-glycerol 3-phosphate O-acyltransferase (n-C12:0) (rxn08083), EC 2.3.1.51
   Dodecanoyl-ACP + 1-dodecanoyl-sn-glycerol 3-phosphate => ACP + 1,2-didodecanoyl-sn-glycerol 3-phosphate  (cytosol)

247. Phosphatidate phosphatase (n-C12:0) (rxn09062), EC 3.1.3.4
   H2O + 1,2-didodecanoyl-sn-glycerol 3-phosphate => Phosphate + H+ + 1,2-Diacyl-sn-glycerol didodecanoyl  (cytosol)

248. diacylglycerol kinase (n-C12:0) (rxn08294), EC 2.7.1.107
   ATP + 1,2-Diacyl-sn-glycerol didodecanoyl => ADP + 1,2-didodecanoyl-sn-glycerol 3-phosphate  (cytosol)

249. Lysophospholipase L1 (2-acylglycerophosphotidate, n-C12:0) (periplasm) (rxn08796), EC 3.1.1.5
   H2O + 1-dodecanoyl-sn-glycerol 3-phosphate => H+ + Glycerol-3-phosphate + ddca  (cytosol)

250. fatty-acid-CoA ligase (dodecanoate transport via vectoral Co-A coupling) (rxn08449), EC 6.2.1.3
   ATP + CoA + H+ + ddca => PPi + AMP + Lauroyl-CoA  (cytosol)

251. Glycerone phosphate phosphohydrolase (alkaline optimum) (rxn00743), EC 3.1.3.1
   H2O + Glycerone-phosphate => Phosphate + H+ + Glycerone  (cytosol)

252. Dethiobiotin:sulfur sulfurtransferase (rxn00796), EC 2.8.1.6
   2 S + Dethiobiotin => BIOT + H2S  (cytosol)

253. Biotin:apo-[acetyl-CoA:carbondioxide ligase (ADP-forming)] ligase (rxn06726), EC 6.3.4.15
   ATP + H+ + BIOT + Apo-[acetyl-CoA carboxylase] => PPi + AMP + Holo-[acetyl-CoA carboxylase]  (cytosol)

254. sn-Glycero-3-phospho-1-inositol glycerophosphohydrolase (rxn00889), EC 3.1.4.44, 3.1.4.46
   H2O + sn-glycero-3-Phospho-1-inositol => Glycerol-3-phosphate + L-Inositol  (cytosol)

255. 5-Methyltetrahyfrofolate:(acceptor) oxidoreductase (rxn00909), EC 1.5.1.20, 1.7.99.5
   5-10-Methylenetetrahydrofolate + FADH2 <=> FAD + 5-Methyltetrahydrofolate  (cytosol)

256. S-(5-deoxy-D-ribos-5-yl)-L-homocysteine homocysteine-lyase (rxn00955), EC 4.4.1.21
   H2O + S-Ribosylhomocysteine => D-Ribose + Homocysteine  (cytosol)

257. citrate hydro-lyase (rxn00973), EC 4.2.1.3
   Citrate <=> Isocitrate  (cytosol)

258. Carbamoyl-phosphate:putrescine carbamoyltransferase (rxn01020), EC 2.1.3.6
   Putrescine + Carbamoylphosphate => Phosphate + 2 H+ + N-Carbamoylputrescine  (cytosol)

259. ATP:cellobiose 6-phosphotransferase (rxn01049), EC 2.7.1.85
   ATP + CELB => ADP + cellobiose 6-phoshate  (cytosol)

260. 6-Phospho-beta-D-glucosyl-(1,4)-D-gluxose glucohydrolase (rxn00608), EC 3.2.1.86
   H2O + cellobiose 6-phoshate => D-Glucose + D-glucose-6-phosphate  (cytosol)

261. Amylomaltase (maltohexaose) (rxn08129), EC 2.4.1.25
   Maltose + Maltohexaose <=> D-Glucose + Maltoheptaose  (cytosol)

262. Glucokinase (rxn09502), EC 2.7.1.2
   ATP + D-Glucose => ADP + beta-D-Glucose 6-phosphate  (cytosol)

263. beta-glucosidase (methyl-alpha-D-glucoside) (rxn09978), EC 3.2.1.21
   H2O + alpha-Methyl-D-glucoside <=> D-Glucose + Methanol  (cytosol)

264. beta-glucosidase (rxn09979), EC 3.2.1.21
   H2O + beta-Methylglucoside <=> D-Glucose + Methanol  (cytosol)

265. Hydorogen-peroxide:hydrogen-peroxide oxidoreductase (rxn00427), EC 1.11.1.6, 1.11.1.7
   H2O2 + Methanol => 2 H2O + Formaldehyde  (cytosol)

266. Protein-L-glutamate-O4-methyl-ester acylhydrolase (rxn06196), EC 3.1.1.61
   H2O + Protein glutamate methyl ester <=> H+ + Methanol + Protein glutamate  (cytosol)

267. S-Adenosyl-L-methionine:protein-L-glutamate O-methyltransferase (rxn06195), EC 2.1.1.80
   S-Adenosyl-L-methionine + Protein glutamate => S-Adenosyl-homocysteine + Protein glutamate methyl ester  (cytosol)

268. Cellobiose 2-epimerase (rxn01052), EC 5.1.3.11
   CELB <=> D-Glucosyl-D-mannose  (cytosol)

269. Lactose 6-phosphate galactohydrolase (rxn01228), EC 3.2.1.23
   H2O + Lactose-6-phosphate => Phosphate + H+ + LACT  (cytosol)

270. Lactose galactohydrolase (rxn00816), EC 3.2.1.108, 3.2.1.23
   H2O + LACT => D-Glucose + Galactose  (cytosol)

271. aldose-1-epimerase (rxn08582), EC 5.1.3.3
   beta D-Galactose <=> Galactose  (cytosol)

272. butanoate:NAD+ delta2-oxidoreductase (rxn01237), EC 1.3.1.31
   NADH + H+ + 2-Butenoate => NAD + Butyrate  (cytosol)

273. Isomaltose 6-alpha-D-glucanohydrolase (rxn01259), EC 3.2.1.10
   H2O + Brachiose => 2 D-Glucose  (cytosol)

274. N-Acyl-O-acetylneuraminate O-acetylesterase (rxn01321), EC 3.1.1.53
   H2O + N-Acetyl-O-acetylneuraminate => Acetate + H+ + Neu5Ac  (cytosol)

275. 3-Hydroxy-2-methylpropanoate:NAD+ oxidoreductase (rxn01480), EC 1.1.1.31, 1.1.1.35
   NADH + H+ + 3-Oxo-2-methylpropanoate => NAD + 3-Hydroxyisobutyrate  (cytosol)

276. Pyrimidine-5'-nucleotide phosphoribo(deoxyribo)hydrolase (rxn01562), EC 3.2.2.10
   H2O + Pyrimidine 5'-nucleotide => 3 H+ + ribose-5-phosphate + Pyrimidine  (cytosol)

277. Pyrimidine-nucleoside:orthophosphate alpha-D-ribosyltransferase (rxn01650), EC 2.4.2.2
   Phosphate + N-D-Ribosylpyrimidine <=> Pyrimidine + Ribose 1-phosphate  (cytosol)

278. Purine nucleoside:orthophosphate ribosyltransferase (rxn01684), EC 2.4.2.1
   Phosphate + H+ + Nebularine <=> Purine + Ribose 1-phosphate  (cytosol)

279. ATP:streptomycin 3''-adenylyltransferase (rxn01594), EC 2.7.7.47
   ATP + Streptomycin => PPi + 3''-Adenylylstreptomycin  (cytosol)

280. Shikimate:NADP+ 5-oxidoreductase (rxn01741), EC 1.1.1.25
   NADPH + H+ + 5-Dehydroshikimate => NADP + Shikimate  (cytosol)

281. Hydorogen-peroxide:hydrogen-peroxide oxidoreductase (rxn01932), EC 1.11.1.6
   3 O2 + 2 3-Hydroxyanthranilate => 3 H2O2 + Cinnavalininate  (cytosol)

282. 2-Acyl-sn-glycero-3-phosphocholine acylhydrolase (rxn01982), EC 3.1.1.5
   H2O + 3-Lysolecithin => Carboxylic acid + H+ + Glycerophosphocholine  (cytosol)

283. (R)-10-Hydroxystearate 10-hydro-lyase (rxn02023), EC 4.2.1.53
   H2O + Oleate => (R)-10-Hydroxystearate  (cytosol)

284. D-O-Phosphoserine phosphohydrolase (rxn02046), EC 3.1.3.3
   H2O + D-O-Phosphoserine => Phosphate + H+ + D-Serine  (cytosol)

285. 2-Propyn-1-al:NAD+ oxidoreductase (rxn02106), EC 1.2.1.3
   H2O + NAD + 2-Propyn-1-al => NADH + 2 H+ + Propynoate  (cytosol)

286. dTDPglucose 4-epimerase (rxn02138), EC 5.1.3.2
   dTDPglucose <=> dTDP-galactose  (cytosol)

287. 2-Acetolactate methylmutase (rxn02187), EC 5.4.99.3, 1.1.1.86
   2-Oxo-3-hydroxyisovalerate => ALCTT  (cytosol)

288. 3'-Ribonucleotide phosphohydrolase (rxn02195), EC 3.1.3.6
   H2O + 3'-Ribonucleotide => Phosphate + H+ + Ribonucleoside  (cytosol)

289. Nucleoside-2',3'-cyclic-phosphate 3'-nucleotidohydrolase (rxn02454), EC 3.1.4.16
   H2O + 2',3'-Cyclic nucleotide => Nucleoside 3'-phosphate  (cytosol)

290. Galactosylglycerol galactohydrolase (rxn02581), EC 3.2.1.23
   H2O + Galactosylglycerol => Glycerol + Galactose  (cytosol)

291. Digalactosylceramide galactohydrolase (rxn02822), EC 3.2.1.22
   H2O + Digalactosylceramide => Galactose + Cerebroside  (cytosol)

292. N-Acetylmuramoyl-Ala amidohydrolase (rxn02875), EC 3.5.1.28
   H2O + N-Acetylmuramoyl-Ala <=> L-Alanine + N-Acetyl-D-muramoate  (cytosol)

293. N-Acetylmuramoyl-Ala amidohydrolase (rxn14346), EC 3.5.1.28
   H2O + N-Acetylmuramoyl-Ala <=> L-Alanine + N-Acetylmuramate  (cytosol)

294. Trihexosylceramide N-acetylhexosaminohydrolase (rxn02922), EC 3.2.1.52
   H2O + Globoside => N-Acetyl-D-chondrosamine + Trihexosylceramide  (cytosol)

295. 3-Phospho-D-erythronate hydro-lyase (rxn02936), EC 4.2.1.11
   3-Phospho-D-erythronate <=> H2O + Phosphoenol-4-deoxy-3-tetrulosonate  (cytosol)

296. (S)-4-Amino-5-oxopentanoate:NADP+ 5-oxidoreductase (rxn02990), EC 1.2.1.41
   NADP + Phosphate + L-Glutamate1-semialdehyde <=> NADPH + L-Glutamyl 1-phosphate  (cytosol)

297. Glycoprotein-N-acetyl-D-glucosaminyl-phospho-D-mannose (rxn03036), EC 3.1.4.45
   H2O + Glycoprotein N-acetyl-D-glucosaminyl-phospho-D-mannose => N-Acetyl-D-glucosamine + Glycoprotein phospho-D-mannose  (cytosol)

298. beta-D-Galactopyranosyl-(13)-N-acetyl-D-hexosamine:phosphate (rxn03634), EC 2.4.1.211
   Phosphate + H+ + Lacto-N-biose <=> N-Acetyl-D-glucosamine + D-Galactose 1-phosphate  (cytosol)

299. D-galactose 1-phosphatase (rxn08571), EC 3.1.3.10
   H2O + D-Galactose 1-phosphate => Phosphate + H+ + Galactose  (cytosol)

300. Glycodeoxycholate amidohydrolase (rxn03094), EC 3.5.1.24
   H2O + Glycodeoxycholate <=> Glycine + Deoxycholate  (cytosol)

301. thiazole phosphate synthesis (xylulose 5-phosphate), yeast-specific (rxn09631)
   Glycine + H+ + L-Cysteine + D-Xylulose5-phosphate + O-Acetyl-L-homoserine => 3 H2O + CO2 + NH3 + Pyruvate + Acetate + GABA + 4-Methyl-5--2-phosphoethyl-thiazole  (cytosol)

302. Taurodeoxycholate amidohydrolase (rxn03095), EC 3.5.1.24
   H2O + Taurodeoxycholate <=> Taurine + Deoxycholate  (cytosol)

303. 1-(1-Alkenyl)-sn-glycero-3-phosphocholine acylhydrolase (rxn03102), EC 3.1.1.5
   H2O + 1-Alkenylglycerophosphocholine => H+ + Glycerophosphocholine + Alkenate  (cytosol)

304. 11beta-Hydroxyandrost-4-ene-3,17-dione:NADP+ 11-oxidoreductase (rxn03255), EC 1.1.1.146
   NADH + H+ + Adrenosterone => NAD + 4-Androsten-11beta-ol-3,17-dione  (cytosol)

305. ATP:L-methione S-adenosyltransferase (rxn03264), EC 2.5.1.6
   H2O + ATP + Selenomethionine <=> Phosphate + PPi + Se-Adenosylselenomethionine  (cytosol)

306. dTDP-6-deoxy-L-mannose:NADP+ 4-oxidoreductase (rxn03269), EC 1.1.1.133
   NADPH + H+ + GDP-4-oxo-L-rhamnose => NADP + GDP-L-rhamnose  (cytosol)

307. 4-Carboxy-4-hydroxy-2-oxoadipate hydro-lyase (rxn03272), EC 4.2.1.80
   4-Carboxy-4-hydroxy-2-oxoadipate <=> H2O + 4-Carboxy-2-oxo-3-hexenedioate  (cytosol)

308. rxn03282, EC 1.1.1.1
   NAD + 5beta-Cholestane-3alpha,7alpha,26-triol <=> NADH + H+ + 3alpha,7alpha-Dihydroxy-5beta-cholestan-26-al  (cytosol)

309. 3alpha,7alpha-Dihydroxy-5beta-cholestan-26-al:NAD+ oxidoreductase (rxn03106), EC 1.2.1.3
   H2O + NAD + 3alpha,7alpha-Dihydroxy-5beta-cholestan-26-al => NADH + 2 H+ + 3alpha,7alpha-Dihydroxy-5beta-cholestanate  (cytosol)

310. Tetrahydrocorticosterone:NADP+ 11-oxidoreductase (rxn03309), EC 1.1.1.146
   NADH + H+ + 5beta-Pregnane-3alpha,21-diol-11,20-dione => NAD + Tetrahydrocorticosterone  (cytosol)

311. ATP:adenylylsulfate 3'-phosphotransferase (rxn03372), EC 2.7.1.25
   ATP + Adenylylselenate <=> ADP + H+ + 3'-Phosphoadenylylselenate  (cytosol)

312. Selenocystathionine Lysteine-lyase (deaminating) (rxn03374), EC 4.4.1.1
   H2O + Selenocystathionine <=> NH3 + 2-Oxobutyrate + Selenocysteine  (cytosol)

313. Se-Adenosylselenohomocysteine hydrolase (rxn03378), EC 3.3.1.1
   H2O + Se-Adenosylselenohomocysteine <=> Adenosine + Selenohomocysteine  (cytosol)

314. Bilirubin beta-diglucuronide glucuronosohydrolase (rxn03387), EC 3.2.1.31
   2 H2O + 4 H+ + Bilirubin-bisglucuronoside => 2 Glucuronate + D-Urobilinogen  (cytosol)

315. Bilirubin beta-diglucuronide glucuronosohydrolase (rxn11641), EC 1.-.-.-, 3.2.1.31
   2 H2O + 6 H+ + Bilirubin-bisglucuronoside + Donor <=> 2 Glucuronate + D-Urobilinogen + Oxidized donor  (cytosol)

316. Undecaprenyl-diphospho-N-acetylmuramoyl-(N-acetylglucosamine)- (rxn03409), EC 6.3.1.2
   ATP + NH3 + Undecaprenyl-diphospho-N-acetylmuramoyl--N-acetylglucosamine-L-ala-D-glu-meso-2-6-diaminopimeloyl-D-ala-D-ala => ADP + Phosphate + H+ + Undecaprenyl-diphospho-N-acetylmuramoyl-(N-acetylglucosamine)-L-alanyl-D-glutaminyl-meso-2,6-diaminopimeloyl-D-alanyl-D-alanine  (cytosol)

317. Gal-beta1->3GalNAc-beta1->4Gal-beta1->4Glc-beta1->1'Cer (rxn03462), EC 3.2.1.23
   H2O + GA1 => Galactose + GA2  (cytosol)

318. beta-D-Galactosyl-1,4-beta-D-glucosylceramide (rxn02495), EC 3.2.1.52
   H2O + GA2 => N-Acetyl-D-chondrosamine + LacCer  (cytosol)

319. Acylneuraminyl hydrolase (rxn03465), EC 3.2.1.18
   H2O + GQ1 => Neu5Ac + GT1b  (cytosol)

320. rxn03467, EC 3.2.1.18
   H2O + GT1b => Neu5Ac + GD1b  (cytosol)

321. rxn03548, EC 1.1.1.1
   trans-3-Chloro-2-propene-1-ol => 2 H+ + 3-Chloroallyl aldehyde  (cytosol)

322. ADPglucose:sn-glycerol-3-phosphate 2-beta-D-glucosyltransferase (rxn03553), EC 1.2.1.3
   H2O + 3-Chloroallyl aldehyde => 3 H+ + cis-3-Chloroacrylic acid  (cytosol)

323. rxn03549, EC 1.1.1.1
   cis-3-Chloro-2-propene-1-ol => 2 H+ + 3-Chloroallyl aldehyde  (cytosol)

324. rxn03609, EC 4.2.1.80
   H2O + 2-Oxohex-trans-4-enoate => 4-Hydroxy-2-oxohexanoate  (cytosol)

325. nitric oxide, NAD(P)H2:oxygen oxidoreductase (rxn03990), EC 1.14.12.17
   NADH + 2 O2 + 2 NO => NAD + H+ + 2 Nitrate  (cytosol)

326. Nitrite:(acceptor) oxidoreductase (rxn14173), EC 1.7.99.4
   2 H+ + 2 Cytochrome c2+ + Nitrate => H2O + Nitrite + 2 Cytochrome c3+  (cytosol)

327. nitric oxide, NADPH2:oxygen oxidoreductase (rxn03991), EC 1.14.12.17
   NADPH + 2 O2 + 2 NO => NADP + H+ + 2 Nitrate  (cytosol)

328. CoA:NADP+ oxidoreductase (rxn04960), EC 1.8.1.14
   NADPH + H+ + CoA-disulfide => NADP + 2 CoA  (cytosol)

329. di-trans,poly-cis-decaprenyl-diphosphate:isopentenyl-diphosphate (rxn05030), EC 2.5.1.31
   Isopentenyldiphosphate + all trans Decaprenyl diphosphate => PPi + Bactoprenyl diphosphate  (cytosol)

330. murein polymerizing transglycosylase 2 (three linked units) (rxn08958)
   Undecaprenyl-diphospho-N-acetylmuramoyl--N-acetylglucosamine-L-ala-D-glu-meso-2-6-diaminopimeloyl-D-ala-D-ala + two linked disacharide pentapeptide murein units (uncrosslinked, middle of chain) <=> Bactoprenyl diphosphate + three linked disacharide pentapeptide murein units (uncrosslinked, middle of chain)  (cytosol)

331. murein crosslinking transpeptidase 1A:(A2pm->D-ala) (periplasm) (rxn08889)
   three linked disacharide pentapeptide murein units (uncrosslinked, middle of chain) <=> 2 D-Alanine + three disacharide linked murein units (pentapeptide crosslinked tetrapeptide (A2pm->D-ala) tetrapeptide corsslinked tetrapeptide (A2pm->D-ala)) (middle of chain)  (cytosol)

332. murein D,D-carboxypeptidase (murein5px4p) (periplasm) (rxn08890), EC 3.4.16.4
   H2O + two disacharide linked murein units, pentapeptide crosslinked tetrapeptide (A2pm->D-ala) (middle of chain) <=> D-Alanine + two disacharide linked murein units, tetrapeptide corsslinked tetrapeptide (A2pm->D-ala) (middle of chain)  (cytosol)

333. murein D,D-carboxypeptidase (murein5px4px4p) (periplasm) (rxn08891), EC 3.4.16.4
   H2O + three disacharide linked murein units (pentapeptide crosslinked tetrapeptide (A2pm->D-ala) tetrapeptide corsslinked tetrapeptide (A2pm->D-ala)) (middle of chain) <=> D-Alanine + three disacharide linked murein units (tetrapeptide crosslinked tetrapeptide (A2pm->D-ala) & tetrapeptide corsslinked tetrapeptide (A2pm->D-ala)) (middle of chain)  (cytosol)

334. murein D,D-carboxypeptidase (murein5p5p) (periplasm) (rxn08892), EC 3.4.16.4
   H2O + two linked disacharide pentapeptide murein units (uncrosslinked, middle of chain) <=> D-Alanine + two linked disacharide pentapeptide and tetrapeptide murein units (uncrosslinked, middle of chain)  (cytosol)

335. murein D,D-carboxypeptidase (murein5p4p) (periplasm) (rxn08893), EC 3.4.16.4
   H2O + two linked disacharide pentapeptide and tetrapeptide murein units (uncrosslinked, middle of chain) <=> D-Alanine + two linked disacharide tetrapeptide murein units (uncrosslinked, middle of chain)  (cytosol)

336. murein D,D-carboxypeptidase (murein5p3p) (periplasm) (rxn08894), EC 3.4.16.4
   H2O + two linked disacharide pentapeptide and tripeptide murein units (uncrosslinked, middle of chain) <=> D-Alanine + two linked disacharide tetrapeptide and tripeptide murein units (uncrosslinked, middle of chain)  (cytosol)

337. murein L,D-carboxypeptidase (murein4p4p) (periplasm) (rxn08927), EC 3.4.17.13
   H2O + two linked disacharide tetrapeptide murein units (uncrosslinked, middle of chain) <=> D-Alanine + two linked disacharide tetrapeptide and tripeptide murein units (uncrosslinked, middle of chain)  (cytosol)

338. murein L,D-carboxypeptidase (murein4p3p) (periplasm) (rxn08929), EC 3.4.17.13
   H2O + two linked disacharide tetrapeptide and tripeptide murein units (uncrosslinked, middle of chain) <=> D-Alanine + two linked disacharide tripeptide murein units (uncrosslinked, middle of chain)  (cytosol)

339. murein D,D-endopeptidase (murein5px4p) (periplasm) (rxn08897)
   H2O + two disacharide linked murein units, pentapeptide crosslinked tetrapeptide (A2pm->D-ala) (middle of chain) <=> two linked disacharide pentapeptide and tetrapeptide murein units (uncrosslinked, middle of chain)  (cytosol)

340. 5'-ribonucleotide phosphohydrolase (rxn05050), EC 3.1.3.5
   H2O + 5'-Ribonucleotide => Phosphate + H+ + Ribonucleoside  (cytosol)

341. S-prenyl-L-cysteine:oxygen oxidoreductase (rxn05089), EC 1.8.3.5
   H2O + O2 + Prenyl-L-cysteine => H2O2 + L-Cysteine + Prenal  (cytosol)

342. Dinucleotide nucleotidohydrolase (rxn05763), EC 3.6.1.9
   H2O + Dinucleotide => 2 Mononucleotide  (cytosol)

343. Aldehyde:NAD+ oxidoreductase (rxn05853), EC 1.2.1.3
   H2O + NAD + RCHO => NADH + Carboxylic acid + 2 H+  (cytosol)

344. Secondary_alcohol:NAD+ oxidoreductase (rxn05872), EC 1.1.1.1
   NADH + H+ + Ketone => NAD + Secondary alcohol  (cytosol)

345. Orthophosphoric-monoester phosphohydrolase (alkaline optimum) (rxn05874), EC 3.1.3.1, 3.1.3.2
   H2O + Phosphate monoester => Phosphate + Alcohol + H+  (cytosol)

346. Dethiobiotin:sulfur sulfurtransferase (rxn05927), EC 2.8.1.6
   2 S-Adenosyl-L-methionine + S + Dethiobiotin => 2 L-Methionine + BIOT + 2 5'-Deoxyadenosine  (cytosol)

347. Formate acetyltransferase-glycine (rxn06768), EC 1.97.1.4
   S-Adenosyl-L-methionine + Dihydroflavodoxin + [Formate C-acetyltransferase]-glycine <=> L-Methionine + 5'-Deoxyadenosine + Flavodoxin semiquinone + [Formate C-acetyltransferase]-glycin-2-yl radical  (cytosol)

348. L-methionine:thioredoxin-disulfide S-oxidoreductase (rxn07437), EC 1.8.4.11, 1.8.4.13
   H2O + L-Methionine + trdox <=> trdrd + L-Methionine (S)-S-oxide  (cytosol)

349. cysteine synthase (Thiosulfate) (rxn05733), EC 4.2.99.8, 2.5.1.47, 2.5.1.49
   H2S2O3 + O-Acetyl-L-serine + trdrd => Acetate + Sulfite + L-Cysteine + trdox  (cytosol)